# Cardiolipin Biosynthesis CL(13:0/15:0/a-17:0/18:2(9Z,11Z)) (SMP0304048)

Organism: Mus musculus
Category: Metabolite Pathway / Metabolic

## Description
Cardiolipin (CL) is an important component of the inner mitochondrial membrane where it constitutes about 20% of the total lipid composition. It is essential for the optimal function of numerous enzymes that are involved in mitochondrial energy metabolism (Wikipedia). Cardiolipin biosynthesis occurs mainly in the mitochondria, but there also exists an alternative synthesis route for CDP-diacylglycerol that takes place in the endoplasmic reticulum. This second route may supplement this pathway. All membrane-localized enzymes are coloured dark green in the image. First, dihydroxyacetone phosphate (or glycerone phosphate) from glycolysis is used by the cytosolic enzyme glycerol-3-phosphate dehydrogenase [NAD(+)] to synthesize sn-glycerol 3-phosphate. Second, the mitochondrial outer membrane enzyme glycerol-3-phosphate acyltransferase esterifies an acyl-group to the sn-1 position of sn-glycerol 3-phosphate to form 1-acyl-sn-glycerol 3-phosphate (lysophosphatidic acid or LPA). Third, the enzyme 1-acyl-sn-glycerol-3-phosphate acyltransferase converts LPA into phosphatidic acid (PA or 1,2-diacyl-sn-glycerol 3-phosphate) by esterifying an acyl-group to the sn-2 position of the glycerol backbone. PA is then transferred to the inner mitochondrial membrane to continue cardiolipin synthesis. Fourth, magnesium-dependent phosphatidate cytidylyltransferase catalyzes the conversion of PA into CDP-diacylglycerol. Fifth, CDP-diacylglycerol--glycerol-3-phosphate 3-phosphatidyltransferase synthesizes phosphatidylglycerophosphate (PGP). Sixth, phosphatidylglycerophosphatase and protein-tyrosine phosphatase dephosphorylates PGP to form phosphatidylglycerol (PG). Last, cardiolipin synthase catalyzes the synthesis of cardiolipin by transferring a phosphatidyl group from a second CDP-diacylglycerol to PG. It requires a divalent metal cation cofactor.

## Proteins
Glycerol-3-phosphate dehydrogenase [NAD(+)], cytoplasmic (Gpd1, P13707); Glycerol-3-phosphate dehydrogenase [NAD(+)], cytoplasmic (Gpd1, Q5DTS5); 1-Acyl-sn-glycerol-3-phosphate acyltransferase epsilon (Agpat5, Q9D1E8); 1-acyl-sn-glycerol-3-phosphate acyltransferase epsilon (Agpat5, Q8CGN6); Phosphatidate cytidylyltransferase 2 (Cds2, Q99L43); Phosphatidate cytidylyltransferase 2 (Cds2, Q6NSU1); CDP-diacylglycerol--glycerol-3-phosphate 3-phosphatidyltransferase, mitochondrial (Pgs1, Q8BHF7); CDP-diacylglycerol--glycerol-3-phosphate 3-phosphatidyltransferase, mitochondrial (Pgs1, Q8R4R7); Phosphatidylglycerophosphatase and protein-tyrosine phosphatase 1 (Ptpmt1, Q66GT5); Phosphatidylglycerophosphatase and protein-tyrosine phosphatase 1 (Ptpmt1, Q9D622); Glycerol-3-phosphate acyltransferase; Cardiolipin synthase

## Genes in the diagram
Gpam, Crls1

## Metabolites
CDP-DG(a-17:0/18:2(9Z,11Z)); Coenzyme A; Cytidine monophosphate; Cytidine triphosphate; Dihydroxyacetone phosphate; Glycerol 3-phosphate; Hydrogen Ion; NAD; NADH; Pentadecanoyl-CoA; PG(16:0/16:0); Phosphate; Pyrophosphate; Tridecanoyl-CoA; Water

## Reactions among these elements
1. Dihydroxyacetone phosphate + NADH => Glycerol 3-phosphate + NAD; catalysed by Glycerol-3-phosphate dehydrogenase [NAD(+)], cytoplasmic (Gpd1)

## References
PMID 3027100, PMID 3755721, PMID 3015943, PMID 1721057, PMID 16682971, PMID 16141072